Pathway: Valine, leucine and isoleucine degradation - Proteus mirabilis HI4320
KEGG pathway pmr00280
Organism: Proteus mirabilis HI4320 (Prokaryotes > Bacteria > Enterobacteria > Proteus)
The steps and any description are KEGG's general ones. This genome's genes are matched to them by orthology.
Class: Metabolism > Amino acid metabolism

Reactions:
  L-Leucine <=> 4-Methyl-2-oxopentanoate. L-Leucine + 2-Oxoglutarate <=> 4-Methyl-2-oxopentanoate + L-Glutamate (R01090, EC 2.6.1.42). Catalysed by branched-chain amino acid aminotransferase: ilvE (PMI3301).
  Enzyme N6-(dihydrolipoyl)lysine => Enzyme N6-(lipoyl)lysine. Enzyme N6-(dihydrolipoyl)lysine + NAD+ <=> Enzyme N6-(lipoyl)lysine + NADH + H+ (R07618, EC 1.8.1.4). Catalysed by dihydrolipoyl dehydrogenase: lpdA (PMI2044).
  Propanoyl-CoA => (S)-Methylmalonyl-CoA. ATP + Propanoyl-CoA + HCO3- <=> ADP + Orthophosphate + (S)-Methylmalonyl-CoA (R01859, EC 6.4.1.3). Catalysed by acetyl-CoA/propionyl-CoA/long-chain acyl-CoA carboxylase, biotin carboxylase, biotin carboxyl carrier protein: PMI3559.
  2-Methylbut-2-enoyl-CoA => (2S,3S)-3-Hydroxy-2-methylbutanoyl-CoA. (2S,3S)-3-Hydroxy-2-methylbutanoyl-CoA <=> 2-Methylbut-2-enoyl-CoA + H2O (R04204, EC 4.2.1.17). Catalysed by 3-hydroxyacyl-CoA dehydrogenase / enoyl-CoA hydratase / 3-hydroxybutyryl-CoA epimerase: fadJ (PMI1807); 3-hydroxyacyl-CoA dehydrogenase / enoyl-CoA hydratase / 3-hydroxybutyryl-CoA epimerase / enoyl-CoA isomerase: fadB (PMI3550).
  (2S,3S)-3-Hydroxy-2-methylbutanoyl-CoA <=> 2-Methylacetoacetyl-CoA. (2S,3S)-3-Hydroxy-2-methylbutanoyl-CoA + NAD+ <=> 2-Methylacetoacetyl-CoA + NADH + H+ (R04203, EC 1.1.1.35). Catalysed by 3-hydroxyacyl-CoA dehydrogenase / enoyl-CoA hydratase / 3-hydroxybutyryl-CoA epimerase: fadJ; 3-hydroxyacyl-CoA dehydrogenase / enoyl-CoA hydratase / 3-hydroxybutyryl-CoA epimerase / enoyl-CoA isomerase: fadB.
  2-Methylacetoacetyl-CoA => Propanoyl-CoA + Acetyl-CoA. Propanoyl-CoA + Acetyl-CoA <=> CoA + 2-Methylacetoacetyl-CoA (R00927, EC 2.3.1.16). Catalysed by acetyl-CoA acyltransferase: fadI (PMI1808), fadA (PMI3549).
  Acetyl-CoA <=> Acetoacetyl-CoA. 2 Acetyl-CoA <=> CoA + Acetoacetyl-CoA (R00238, EC 2.3.1.16). Catalysed by acetyl-CoA acyltransferase: fadI, fadA.
  2-Methylprop-2-enoyl-CoA => (S)-3-Hydroxyisobutyryl-CoA. 2-Methylprop-2-enoyl-CoA + H2O <=> (S)-3-Hydroxyisobutyryl-CoA (R04224, EC 4.2.1.17). Catalysed by 3-hydroxyacyl-CoA dehydrogenase / enoyl-CoA hydratase / 3-hydroxybutyryl-CoA epimerase: fadJ; 3-hydroxyacyl-CoA dehydrogenase / enoyl-CoA hydratase / 3-hydroxybutyryl-CoA epimerase / enoyl-CoA isomerase: fadB.
  (S)-Methylmalonate semialdehyde => Methylmalonate. (S)-Methylmalonate semialdehyde + NAD+ + H2O <=> Methylmalonate + NADH + H+ (R03869, EC 1.2.1.3). Catalysed by aldehyde dehydrogenase (NAD+): aldB (PMI2113).
  3-Methylcrotonyl-CoA <=> 3-Hydroxyisovaleryl-CoA. 3-Hydroxyisovaleryl-CoA <=> 3-Methylcrotonyl-CoA + H2O (R04137, EC 4.2.1.17). Catalysed by 3-hydroxyacyl-CoA dehydrogenase / enoyl-CoA hydratase / 3-hydroxybutyryl-CoA epimerase: fadJ; 3-hydroxyacyl-CoA dehydrogenase / enoyl-CoA hydratase / 3-hydroxybutyryl-CoA epimerase / enoyl-CoA isomerase: fadB.
  L-Valine <=> 3-Methyl-2-oxobutanoic acid. L-Valine + 2-Oxoglutarate <=> 3-Methyl-2-oxobutanoic acid + L-Glutamate (R01214, EC 2.6.1.42). Catalysed by branched-chain amino acid aminotransferase: ilvE.
  L-Isoleucine <=> (S)-3-Methyl-2-oxopentanoic acid. L-Isoleucine + 2-Oxoglutarate <=> (S)-3-Methyl-2-oxopentanoic acid + L-Glutamate (R02199, EC 2.6.1.42). Catalysed by branched-chain amino acid aminotransferase: ilvE.
